One subsystem of model (SysBioChalmers/EnzymeConstrained_humanModels), a genome-scale metabolic model of Homo sapiens: 1222 reactions and 15 genes (part 4 of 4).

946. Exchange of Tyramine
   tyramine [extracellular] <=> tyramine [boundary]

947. 2-Hydroxyphenylacetate
   2-hydroxyphenylacetate [extracellular] <=> 2-hydroxyphenylacetate [boundary]

948. Exchange of 2-Methylbutyrylglycine
   2-methylbutyrylglycine [extracellular] <=> 2-methylbutyrylglycine [boundary]

949. Exchange of 3-Methyl-Crotonyl-Glycine
   3-methylcrotonoylglycine [extracellular] <=> 3-methylcrotonoylglycine [boundary]

950. Exchange of Isovalerylglycine
   isovalerylglycine [extracellular] <=> isovalerylglycine [boundary]

951. Excahnge of 3-Hydroxy-Glutarate
   3-Hydroxy-Glutarate [extracellular] <=> 3-Hydroxy-Glutarate [boundary]

952. Exchnage of 2-Hydroxy-Glutarate
   2-Hydroxy-Glutarate [extracellular] <=> 2-Hydroxy-Glutarate [boundary]

953. Exchange of Trans-4-Coumarate
   4-coumarate [extracellular] <=> 4-coumarate [boundary]

954. Exchange of Androst-4-Ene-3, 17-Dione
   4-androstene-3,17-dione [extracellular] <=> 4-androstene-3,17-dione [boundary]

955. Exchange of 16Alpha-Hydroxydehydroepiandrosterone
   16alpha-hydroxydehydroepiandrosterone [extracellular] <=> 16alpha-hydroxydehydroepiandrosterone [boundary]

956. Exchange of 5Alpha-Androstane-3, 17-Dione
   5alpha-androstane-3,17-dione [extracellular] <=> 5alpha-androstane-3,17-dione [boundary]

957. Exchange of 5Alpha-Androstane-3Alpha, 17Beta-Diol
   5alpha-androstane-3alpha,17beta-diol [extracellular] <=> 5alpha-androstane-3alpha,17beta-diol [boundary]

958. Exchange of 2-Hydroxyestradiol-17Beta
   2-hydroxyestradiol-17beta [extracellular] <=> 2-hydroxyestradiol-17beta [boundary]

959. Exchange of 2-Methoxyestrone
   2-methoxyestrone [extracellular] <=> 2-methoxyestrone [boundary]

960. Exchange of 2-Methoxyestradiol-17Beta
   2-methoxyestradiol-17beta [extracellular] <=> 2-methoxyestradiol-17beta [boundary]

961. Exchange of 21-Hydroxyallopregnanolone
   21-hydroxyallopregnanolone [extracellular] <=> 21-hydroxyallopregnanolone [boundary]

962. Exchange of 11-Deoxycortisol
   11-deoxycortisol [extracellular] <=> 11-deoxycortisol [boundary]

963. Exchange of 11-Deoxycorticosterone
   11-deoxycorticosterone [extracellular] <=> 11-deoxycorticosterone [boundary]

964. Exchange of Pregnenolone
   pregnenolone [extracellular] <=> pregnenolone [boundary]

965. Exchange of Allopregnanolone
   allopregnanolone [extracellular] <=> allopregnanolone [boundary]

966. Exchange of 17Alpha-Hydroxyprogesterone
   17alpha-hydroxyprogesterone [extracellular] <=> 17alpha-hydroxyprogesterone [boundary]

967. Exchange of 17Alpha-Hydroxypregnenolone
   17alpha-hydroxypregnenolone [extracellular] <=> 17alpha-hydroxypregnenolone [boundary]

968. Exchange of 5Alpha-Pregnane-3, 20-Dione
   5alpha-pregnane-3,20-dione [extracellular] <=> 5alpha-pregnane-3,20-dione [boundary]

969. Exchange of Pregnenolone Sulfate
   pregnenolone sulfate [extracellular] <=> pregnenolone sulfate [boundary]

970. Exchange of 17Alpha-Hydroxypregnenolone Sulfate
   17alpha-hydroxypregnenolone sulfate [extracellular] <=> 17alpha-hydroxypregnenolone sulfate [boundary]

971. Exchange of 3, 5-Diiodo-L-Tyrosine
   3,5-diiodo-L-tyrosine [extracellular] <=> 3,5-diiodo-L-tyrosine [boundary]

972. Exchange of 3,4-Dihydroxymandelate
   3,4-dihydroxymandelate [extracellular] <=> 3,4-dihydroxymandelate [boundary]

973. Exchange of 18R-Hydroxy-5Z,8Z,11Z,14Z,16E-Eicosapentaenoic Acid
   (18R)-HEPE [extracellular] <=> (18R)-HEPE [boundary]

974. Exchange of (+-)-5-Hydroxy-6E,8Z,11Z,14Z,17Z-Eicosapentaenoic Acid
   5(S)-HEPE [extracellular] <=> 5(S)-HEPE [boundary]

975. Exchange of 5,15-Dihydroxyeicosatetraenoic Acid
   5,15-DiHETE [extracellular] <=> 5,15-DiHETE [boundary]

976. Exchange of 15-Deoxy-Prostaglandin J2
   15-deoxy-prostaglandin J2 [extracellular] <=> 15-deoxy-prostaglandin J2 [boundary]

977. Exchange of 11-Dehydrothromboxane B2
   11-dehydro-thromboxane B2 [extracellular] <=> 11-dehydro-thromboxane B2 [boundary]

978. Exchange of 4-Hydroxy-2-Nonenal
   4-hydroxy-2-nonenal [extracellular] <=> 4-hydroxy-2-nonenal [boundary]

979. Exchange of N(8)-Acetylspermidine
   N8-acetylspermidine [extracellular] <=> N8-acetylspermidine [boundary]

980. Exchange of 5-Methoxytryptophol
   5-methoxytryptophol [extracellular] <=> 5-methoxytryptophol [boundary]

981. Exchange of Tryptamine
   tryptamine [extracellular] <=> tryptamine [boundary]

982. Exchange of N-Methylsalsolinol
   N-methylsalsolinol [extracellular] <=> N-methylsalsolinol [boundary]

983. Exchange of N(Tele)-Methylhistaminium
   N-methylhistamine [extracellular] <=> N-methylhistamine [boundary]

984. Exchange of Trimethylenediaminium
   1,3-diaminopropane [extracellular] <=> 1,3-diaminopropane [boundary]

985. Exchange of Methylammonium
   methylamine [extracellular] <=> methylamine [boundary]

986. Exchange of Sphingosine
   sphingosine [extracellular] <=> sphingosine [boundary]

987. Exchange of Trans-Hexadec-2-Enoyl Carnitine
   hexadecenoylcarnitine(9) [extracellular] <=> hexadecenoylcarnitine(9) [boundary]

988. Exchange of 5-Hydroxytryptophol
   5-hydroxytryptophol [extracellular] <=> 5-hydroxytryptophol [boundary]

989. Exchange of 5,10-Methylenetetrahydrofolate
   5,10-methylene-THF [extracellular] <=> 5,10-methylene-THF [boundary]

990. Exchange of Protoporphyrin
   protoporphyrin [extracellular] <=> protoporphyrin [boundary]

991. Exchange of Ammonioacetone
   aminoacetone [extracellular] <=> aminoacetone [boundary]

992. Exchange of Quinonoid Dihydrobiopterin
   quinonoid dihydrobiopterin [extracellular] <=> quinonoid dihydrobiopterin [boundary]

993. Exchange of Selenomethionine
   selenomethionine [extracellular] <=> selenomethionine [boundary]

994. Exchange of N(1)-Acetylspermidine
   N1-acetylspermidine [extracellular] <=> N1-acetylspermidine [boundary]

995. Exchange of Calcitriol
   calcitriol [extracellular] <=> calcitriol [boundary]

996. Exchange of D-Fructose 1,6-Bisphosphate
   fructose-1,6-bisphosphate [extracellular] <=> fructose-1,6-bisphosphate [boundary]

997. Exchange of Cocaine
   cocaine [extracellular] <=> cocaine [boundary]

998. Exchange of Dopamine 4-O-Glucuronide
   Dopamine-4-O-Glucuronide [extracellular] <=> Dopamine-4-O-Glucuronide [boundary]

999. Exchange of Dopamine 3-O-Glucuronide
   Dopamine-3-O-Glucuronide [extracellular] <=> Dopamine-3-O-Glucuronide [boundary]

1000. Exchange of 5-S-Glutathionyl-Dopamine
   5-S-glutathionyl-dopamine [extracellular] <=> 5-S-glutathionyl-dopamine [boundary]

1001. Exchange/Demand Reaction
   GD3 [extracellular] <=> GD3 [boundary]

1002. Exchange/Demand Reaction
   glucosylceramide pool [extracellular] <=> glucosylceramide pool [boundary]

1003. Exchange/Demand Reaction
   GM3 [extracellular] <=> GM3 [boundary]

1004. Exchange of CMP-N-Acetyl-Beta-Neuraminate
   CMP-N-acetylneuraminate [extracellular] <=> CMP-N-acetylneuraminate [boundary]

1005. Exchange of Gd2
   GD2 [extracellular] <=> GD2 [boundary]

1006. Exchange of Gd1A
   GD1a [extracellular] <=> GD1a [boundary]

1007. Sink for 3, 4-Dihydroxyphenylacetaldehyde
   3,4-dihydroxyphenylacetaldehyde [cytosol] => 3,4-dihydroxyphenylacetaldehyde [boundary] Closed in the default model.

1008. Demand for  Nitrite
   nitrite [cytosol] => nitrite [boundary] Closed in the default model.

1009. Demand for  Gd3,  Lysosomal
   GD3 [lysosome] => GD3 [boundary] Closed in the default model.

1010. Demand for  Gd3,  Golgi
   GD3 [Golgi apparatus] => GD3 [boundary] Closed in the default model.

1011. Demand for  Phosphocreatine,  Cytosolic
   creatine-phosphate [cytosol] => creatine-phosphate [boundary] Closed in the default model.

1012. Demand for  Sodium,  Endoplasmic Reticulum
   Na+ [endoplasmic reticulum] => Na+ [boundary] Closed in the default model.

1013. Demand for  Sodium,  Peroxisomal
   Na+ [peroxisome] => Na+ [boundary] Closed in the default model.

1014. Demand for  Sodium,  Cytosolic
   Na+ [cytosol] => Na+ [boundary] Closed in the default model.

1015. Demand for  15S-Hydroperoxyeicosatetraenoate,  Nuclear
   15(S)-HPETE [nucleus] => 15(S)-HPETE [boundary] Closed in the default model.

1016. Demand for  15S-Hydroperoxyeicosatetraenoate,  Peroxisomal
   15(S)-HPETE [peroxisome] => 15(S)-HPETE [boundary] Closed in the default model.

1017. Demand for  15S-Hydroperoxyeicosatetraenoate,  Endoplasmic Reticulum
   15(S)-HPETE [endoplasmic reticulum] => 15(S)-HPETE [boundary] Closed in the default model.

1018. Sink_Ser_Gly_Ala_X_Gly, Endoplasmic Reticulum
   [protein]-L-serine [endoplasmic reticulum] => [protein]-L-serine [boundary] Closed in the default model.

1019. Demand for  HMR biomass renal cancer
   biomass [cytosol] => biomass [boundary] Closed in the default model.

1020. biomass_exchange
   biomass [extracellular] <=> biomass [boundary]

1021. DM_12dhchol(c)
   12-Dehydrocholic acid; 12-Oxodeoxycholic acid; 12oxo-3alpha,7alpha-Dihydroxy-5beta-cholan-24-oic acid [cytosol] => 12-Dehydrocholic acid; 12-Oxodeoxycholic acid; 12oxo-3alpha,7alpha-Dihydroxy-5beta-cholan-24-oic acid [boundary] Closed in the default model.

1022. EX_12dhchol(e)
   12-Dehydrocholic acid; 12-Oxodeoxycholic acid; 12oxo-3alpha,7alpha-Dihydroxy-5beta-cholan-24-oic acid [extracellular] <=> 12-Dehydrocholic acid; 12-Oxodeoxycholic acid; 12oxo-3alpha,7alpha-Dihydroxy-5beta-cholan-24-oic acid [boundary]

1023. DM_3dhcdchol(c)
   3-Dehydrochenodeoxychollyc acid; 7oxo-3alpha-hydroxy-5beta-cholan-24-oic acid [cytosol] => 3-Dehydrochenodeoxychollyc acid; 7oxo-3alpha-hydroxy-5beta-cholan-24-oic acid [boundary] Closed in the default model.

1024. EX_3dhcdchol(e)
   3-Dehydrochenodeoxychollyc acid; 7oxo-3alpha-hydroxy-5beta-cholan-24-oic acid [extracellular] <=> 3-Dehydrochenodeoxychollyc acid; 7oxo-3alpha-hydroxy-5beta-cholan-24-oic acid [boundary]

1025. DM_3dhchol(c)
   3-Dehydrocholic acid; 3oxo-7alpha,12alpha-Dihydroxy-5beta-cholan-24-oic acid [cytosol] => 3-Dehydrocholic acid; 3oxo-7alpha,12alpha-Dihydroxy-5beta-cholan-24-oic acid [boundary] Closed in the default model.

1026. EX_3dhchol(e)
   3-Dehydrocholic acid; 3oxo-7alpha,12alpha-Dihydroxy-5beta-cholan-24-oic acid [extracellular] <=> 3-Dehydrocholic acid; 3oxo-7alpha,12alpha-Dihydroxy-5beta-cholan-24-oic acid [boundary]

1027. DM_3dhdchol(c)
   3-dehydro-Deoxycholate [cytosol] => 3-dehydro-Deoxycholate [boundary] Closed in the default model.

1028. EX_3dhdchol(e)
   3-dehydro-Deoxycholate [extracellular] <=> 3-dehydro-Deoxycholate [boundary]

1029. DM_3dhlchol(c)
   3-dehydro-Lithocholate [cytosol] => 3-dehydro-Lithocholate [boundary] Closed in the default model.

1030. EX_3dhlchol(e)
   3-dehydro-Lithocholate [extracellular] <=> 3-dehydro-Lithocholate [boundary]

1031. DM_7dhcdchol(c)
   7-Dehydrochenodeoxycholic acid; 7oxo-3alpha-hydroxy-5beta-cholan-24-oic acid [cytosol] => 7-Dehydrochenodeoxycholic acid; 7oxo-3alpha-hydroxy-5beta-cholan-24-oic acid [boundary] Closed in the default model.

1032. EX_7dhcdchol(e)
   7-Dehydrochenodeoxycholic acid; 7oxo-3alpha-hydroxy-5beta-cholan-24-oic acid [extracellular] <=> 7-Dehydrochenodeoxycholic acid; 7oxo-3alpha-hydroxy-5beta-cholan-24-oic acid [boundary]

1033. DM_7dhchol(c)
   7-Dehydrocholic acid; 7-Oxodeoxycholic acid; 7oxo-3alpha,12alpha-Dihydroxy-5beta-cholan-24-oic acid [cytosol] => 7-Dehydrocholic acid; 7-Oxodeoxycholic acid; 7oxo-3alpha,12alpha-Dihydroxy-5beta-cholan-24-oic acid [boundary] Closed in the default model.

1034. EX_7dhchol(e)
   7-Dehydrocholic acid; 7-Oxodeoxycholic acid; 7oxo-3alpha,12alpha-Dihydroxy-5beta-cholan-24-oic acid [extracellular] <=> 7-Dehydrocholic acid; 7-Oxodeoxycholic acid; 7oxo-3alpha,12alpha-Dihydroxy-5beta-cholan-24-oic acid [boundary]

1035. DM_ca24g(c)
   Cholic acid-24glucuronide, CA-24G [cytosol] => Cholic acid-24glucuronide, CA-24G [boundary] Closed in the default model.

1036. EX_ca24g(e)
   Cholic acid-24glucuronide, CA-24G [extracellular] <=> Cholic acid-24glucuronide, CA-24G [boundary]

1037. DM_ca3s(c)
   Cholic acid 3-sulfate [cytosol] => Cholic acid 3-sulfate [boundary] Closed in the default model.

1038. EX_ca3s(e)
   Cholic acid 3-sulfate [extracellular] <=> Cholic acid 3-sulfate [boundary]

1039. DM_cdca24g(c)
   Chenodeoxycholic acid-24glucuronide, CDCA-24G [cytosol] => Chenodeoxycholic acid-24glucuronide, CDCA-24G [boundary] Closed in the default model.

1040. EX_cdca24g(e)
   Chenodeoxycholic acid-24glucuronide, CDCA-24G [extracellular] <=> Chenodeoxycholic acid-24glucuronide, CDCA-24G [boundary]

1041. DM_cdca3g(c)
   Chenodeoxycholic acid-3glucuronide, CDCA-3G [cytosol] => Chenodeoxycholic acid-3glucuronide, CDCA-3G [boundary] Closed in the default model.

1042. EX_cdca3g(e)
   Chenodeoxycholic acid-3glucuronide, CDCA-3G [extracellular] <=> Chenodeoxycholic acid-3glucuronide, CDCA-3G [boundary]

1043. DM_coprost(c)
   Coprostanol [cytosol] => Coprostanol [boundary] Closed in the default model.

1044. EX_coprost(e)
   Coprostanol [extracellular] <=> Coprostanol [boundary]

1045. DM_dca24g(c)
   Deoxycholic acid-24glucuronide, CDA-24G [cytosol] => Deoxycholic acid-24glucuronide, CDA-24G [boundary] Closed in the default model.

1046. EX_dca24g(e)
   Deoxycholic acid-24glucuronide, CDA-24G [extracellular] <=> Deoxycholic acid-24glucuronide, CDA-24G [boundary]

1047. DM_dca3g(c)
   Deoxycholic acid-3glucuronide, CDA-3G [cytosol] => Deoxycholic acid-3glucuronide, CDA-3G [boundary] Closed in the default model.

1048. EX_dca3g(e)
   Deoxycholic acid-3glucuronide, CDA-3G [extracellular] <=> Deoxycholic acid-3glucuronide, CDA-3G [boundary]

1049. DM_dca3s(c)
   Deoxycholic acid 3-sulfate [cytosol] => Deoxycholic acid 3-sulfate [boundary] Closed in the default model.

1050. EX_dca3s(e)
   Deoxycholic acid 3-sulfate [extracellular] <=> Deoxycholic acid 3-sulfate [boundary]

1051. DM_gca3s(c)
   Glycocholic acid 3-sulfate [cytosol] => Glycocholic acid 3-sulfate [boundary] Closed in the default model.

1052. EX_gca3s(e)
   Glycocholic acid 3-sulfate [extracellular] <=> Glycocholic acid 3-sulfate [boundary]

1053. DM_gcdca3s(c)
   Glycochenodeoxycholic acid 3-sulfate [cytosol] => Glycochenodeoxycholic acid 3-sulfate [boundary] Closed in the default model.

1054. EX_gcdca3s(e)
   Glycochenodeoxycholic acid 3-sulfate [extracellular] <=> Glycochenodeoxycholic acid 3-sulfate [boundary]

1055. DM_gdca3s(c)
   Glycodeoxycholic acid 3-sulfate [cytosol] => Glycodeoxycholic acid 3-sulfate [boundary] Closed in the default model.

1056. EX_gdca3s(e)
   Glycodeoxycholic acid 3-sulfate [extracellular] <=> Glycodeoxycholic acid 3-sulfate [boundary]

1057. DM_gudca3s(c)
   Glycoursodeoxycholic acid 3-sulfate [cytosol] => Glycoursodeoxycholic acid 3-sulfate [boundary] Closed in the default model.

1058. EX_gudca3s(e)
   Glycoursodeoxycholic acid 3-sulfate [extracellular] <=> Glycoursodeoxycholic acid 3-sulfate [boundary]

1059. DM_hca24g(c)
   Hyocholic acid-24glucuronide, HCA-24G [cytosol] => Hyocholic acid-24glucuronide, HCA-24G [boundary] Closed in the default model.

1060. EX_hca24g(e)
   Hyocholic acid-24glucuronide, HCA-24G [extracellular] <=> Hyocholic acid-24glucuronide, HCA-24G [boundary]

1061. DM_hca6g(c)
   Hyocholic acid-6glucuronide, HCA-6G [cytosol] => Hyocholic acid-6glucuronide, HCA-6G [boundary] Closed in the default model.

1062. EX_hca6g(e)
   Hyocholic acid-6glucuronide, HCA-6G [extracellular] <=> Hyocholic acid-6glucuronide, HCA-6G [boundary]

1063. DM_hdca24g(c)
   Hyodeoxycholic acid-24glucuronide, HDCA-24G [cytosol] => Hyodeoxycholic acid-24glucuronide, HDCA-24G [boundary] Closed in the default model.

1064. EX_hdca24g(e)
   Hyodeoxycholic acid-24glucuronide, HDCA-24G [extracellular] <=> Hyodeoxycholic acid-24glucuronide, HDCA-24G [boundary]

1065. DM_hdca6g(c)
   Hyodeoxycholic acid-6glucuronide, HDCA-6G [cytosol] => Hyodeoxycholic acid-6glucuronide, HDCA-6G [boundary] Closed in the default model.

1066. EX_hdca6g(e)
   Hyodeoxycholic acid-6glucuronide, HDCA-6G [extracellular] <=> Hyodeoxycholic acid-6glucuronide, HDCA-6G [boundary]

1067. DM_hyochol(c)
   Hyocholic acid; gamma-Muricholate [cytosol] => Hyocholic acid; gamma-Muricholate [boundary] Closed in the default model.

1068. EX_hyochol(e)
   Hyocholic acid; gamma-Muricholate [extracellular] <=> Hyocholic acid; gamma-Muricholate [boundary]

1069. DM_icdchol(c)
   Isochenodeoxycholic acid; 3beta,7alpha-Dihydroxy-5beta-cholanic acid [cytosol] => Isochenodeoxycholic acid; 3beta,7alpha-Dihydroxy-5beta-cholanic acid [boundary] Closed in the default model.

1070. EX_icdchol(e)
   Isochenodeoxycholic acid; 3beta,7alpha-Dihydroxy-5beta-cholanic acid [extracellular] <=> Isochenodeoxycholic acid; 3beta,7alpha-Dihydroxy-5beta-cholanic acid [boundary]

1071. DM_isochol(c)
   Isochenodeoxycholic acid; 3beta,7alpha,12alpha-Trihydroxy-5beta-cholanic acid [cytosol] => Isochenodeoxycholic acid; 3beta,7alpha,12alpha-Trihydroxy-5beta-cholanic acid [boundary] Closed in the default model.

1072. EX_isochol(e)
   Isochenodeoxycholic acid; 3beta,7alpha,12alpha-Trihydroxy-5beta-cholanic acid [extracellular] <=> Isochenodeoxycholic acid; 3beta,7alpha,12alpha-Trihydroxy-5beta-cholanic acid [boundary]

1073. DM_lca24g(c)
   Lithocholic acid-24glucuronide, CDCA-24G [cytosol] => Lithocholic acid-24glucuronide, CDCA-24G [boundary] Closed in the default model.

1074. EX_lca24g(e)
   Lithocholic acid-24glucuronide, CDCA-24G [extracellular] <=> Lithocholic acid-24glucuronide, CDCA-24G [boundary]

1075. DM_lca3g(c)
   Lithocholic acid-3glucuronide, CDCA-3G [cytosol] => Lithocholic acid-3glucuronide, CDCA-3G [boundary] Closed in the default model.

1076. EX_lca3g(e)
   Lithocholic acid-3glucuronide, CDCA-3G [extracellular] <=> Lithocholic acid-3glucuronide, CDCA-3G [boundary]

1077. DM_lca3s(c)
   Lithocholic acid 3-sulfate [cytosol] => Lithocholic acid 3-sulfate [boundary] Closed in the default model.

1078. EX_lca3s(e)
   Lithocholic acid 3-sulfate [extracellular] <=> Lithocholic acid 3-sulfate [boundary]

1079. DM_tca3s(c)
   Taurocholic acid 3-sulfate [cytosol] => Taurocholic acid 3-sulfate [boundary] Closed in the default model.

1080. EX_tca3s(e)
   Taurocholic acid 3-sulfate [extracellular] <=> Taurocholic acid 3-sulfate [boundary]

1081. DM_tcdca3s(c)
   Taurochenodeoxycholic acid 3-sulfate [cytosol] => Taurochenodeoxycholic acid 3-sulfate [boundary] Closed in the default model.

1082. EX_tcdca3s(e)
   Taurochenodeoxycholic acid 3-sulfate [extracellular] <=> Taurochenodeoxycholic acid 3-sulfate [boundary]

1083. DM_tdca3s(c)
   Taurodeoxycholic acid 3-sulfate [cytosol] => Taurodeoxycholic acid 3-sulfate [boundary] Closed in the default model.

1084. EX_tdca3s(e)
   Taurodeoxycholic acid 3-sulfate [extracellular] <=> Taurodeoxycholic acid 3-sulfate [boundary]

1085. DM_thyochol(c)
   Taurohyocholic acid; N-(3alpha,6alpha,7alpha-Trihydroxy-5beta-cholan-24-oyl)taurine [cytosol] => Taurohyocholic acid; N-(3alpha,6alpha,7alpha-Trihydroxy-5beta-cholan-24-oyl)taurine [boundary] Closed in the default model.

1086. EX_thyochol(e)
   Taurohyocholic acid; N-(3alpha,6alpha,7alpha-Trihydroxy-5beta-cholan-24-oyl)taurine [extracellular] <=> Taurohyocholic acid; N-(3alpha,6alpha,7alpha-Trihydroxy-5beta-cholan-24-oyl)taurine [boundary]

1087. DM_tudca3s(c)
   Tauroursodeoxycholic acid 3-sulfate [cytosol] => Tauroursodeoxycholic acid 3-sulfate [boundary] Closed in the default model.

1088. EX_tudca3s(e)
   Tauroursodeoxycholic acid 3-sulfate [extracellular] <=> Tauroursodeoxycholic acid 3-sulfate [boundary]

1089. DM_uchol(c)
   Ursocholic acid; 3alpha,7beta,12alpha-Trihydroxy-5beta-cholan-24-oic acid; 3alpha,7beta,12alpha-Trihydroxy-5beta-cholanic acid; 7beta-Hydroxyisocholic acid; 7-Epicholic acid [cytosol] => Ursocholic acid; 3alpha,7beta,12alpha-Trihydroxy-5beta-cholan-24-oic acid; 3alpha,7beta,12alpha-Trihydroxy-5beta-cholanic acid; 7beta-Hydroxyisocholic acid; 7-Epicholic acid [boundary] Closed in the default model.

1090. EX_uchol(e)
   Ursocholic acid; 3alpha,7beta,12alpha-Trihydroxy-5beta-cholan-24-oic acid; 3alpha,7beta,12alpha-Trihydroxy-5beta-cholanic acid; 7beta-Hydroxyisocholic acid; 7-Epicholic acid [extracellular] <=> Ursocholic acid; 3alpha,7beta,12alpha-Trihydroxy-5beta-cholan-24-oic acid; 3alpha,7beta,12alpha-Trihydroxy-5beta-cholanic acid; 7beta-Hydroxyisocholic acid; 7-Epicholic acid [boundary]

1091. DM_udca3s(c)
   Ursodeoxycholic acid 3-sulfate [cytosol] => Ursodeoxycholic acid 3-sulfate [boundary] Closed in the default model.

1092. EX_udca3s(e)
   Ursodeoxycholic acid 3-sulfate [extracellular] <=> Ursodeoxycholic acid 3-sulfate [boundary]

1093. exchange reaction for 2-hydroxy-atorvastatin-acid in portal blood
   2-hydroxy-atorvastatin-acid / ortho-hydroxy-atorvastatin acid [extracellular] <=> 2-hydroxy-atorvastatin-acid / ortho-hydroxy-atorvastatin acid [boundary]

1094. exchange reaction for 2-hydroxy-atorvastatin-acyl-glucuronide in bile
   2-hydroxy-atorvastatin-acyl-glucuronide [extracellular] <=> 2-hydroxy-atorvastatin-acyl-glucuronide [boundary]

1095. exchange reaction for 2-hydroxy-atorvastatin-lactone in portal blood
   2-hydroxy-atorvastatin-lactone / ortho-hydroxy-atorvastatin lactone [extracellular] <=> 2-hydroxy-atorvastatin-lactone / ortho-hydroxy-atorvastatin lactone [boundary]

1096. exchange reaction for 2-hydroxy-atorvastatin-lactone-glucuronide in bile
   2-hydroxy-atorvastatin-lactone-glucuronide [extracellular] <=> 2-hydroxy-atorvastatin-lactone-glucuronide [boundary]

1097. exchange reaction for 3-alpha-5-beta-dihydroxy pravastatin in portal blood
   3'-alpha,5'beta-dihydroxy-pravastatin / 3'-alpha5'beta6'beta-trihydroxy pravastatin [extracellular] <=> 3'-alpha,5'beta-dihydroxy-pravastatin / 3'-alpha5'beta6'beta-trihydroxy pravastatin [boundary]

1098. exchange reaction for 3-hydroxy pravastatin in portal blood
   3'-S-hydroxy-pravastatin [extracellular] <=> 3'-S-hydroxy-pravastatin [boundary]

1099. exchange reaction of 3-S-hydroxy-pravastatin-tetranor in hepatic vein
   3'-S-hydroxy-pravastatin-tetranor [extracellular] <=> 3'-S-hydroxy-pravastatin-tetranor [boundary]

1100. exchange reaction for 3-alpha-iso-pravastatin in portal blood
   3-alpha-iso-pravastatin [extracellular] <=> 3-alpha-iso-pravastatin [boundary]

1101. exchange reaction for 4-hydroxy-atorvastatin-acid in portal blood
   4-hydroxy-atorvastatin-acid / para-hydroxy-atorvastatin acid [extracellular] <=> 4-hydroxy-atorvastatin-acid / para-hydroxy-atorvastatin acid [boundary]

1102. exchange reaction for 4-hydroxy-atorvastatin-lactone in portal blood
   4-hydroxy-atorvastatin-lactone / para-hydroxy-atorvastatin lactone [extracellular] <=> 4-hydroxy-atorvastatin-lactone / para-hydroxy-atorvastatin lactone [boundary]

1103. exchange reaction of 3-keto-5,6,-dihydroxy-pravastatin in hepatic vein
   3-keto-5,6,-dihydroxy-pravastatin [extracellular] <=> 3-keto-5,6,-dihydroxy-pravastatin [boundary]

1104. exchange reaction of 5,6-epoxy-3-alpha-iso-pravastatin in hepatic vein
   5,6-epoxy-3-alpha-iso-pravastatin [extracellular] <=> 5,6-epoxy-3-alpha-iso-pravastatin [boundary]

1105. exchange reaction for 6-epi-pravastatin in portal blood
   6-epipravastatin [extracellular] <=> 6-epipravastatin [boundary]

1106. exchange reaction for 6-exomethylene-lovastatin-acid form in bile
   6'-exomethylene-lovastatin-acid form [extracellular] <=> 6'-exomethylene-lovastatin-acid form [boundary]

1107. exchange reaction of 7-hydroxy-3-alpha-iso-pravastatin in hepatic vein
   7-hydroxy-3-alpha-iso-pravastatin [extracellular] <=> 7-hydroxy-3-alpha-iso-pravastatin [boundary]

1108. exchange reaction for acetaminophen in small intestinal lumen
   acetaminophen/paracetamol [extracellular] <=> acetaminophen/paracetamol [boundary]

1109. exchange reaction for acetaminophen-glucuronide-conjugate in portal blood
   Acetaminophen glucuronide [extracellular] <=> Acetaminophen glucuronide [boundary]

1110. exchange reaction for acetaminophen-glutathione-conjugate in intestinal lumen
   acetaminophen-glutathione-conjugate [extracellular] <=> acetaminophen-glutathione-conjugate [boundary]

1111. exchange reaction for allopurinol in intestinal lumen
   allopurinol [extracellular] <=> allopurinol [boundary]

1112. exchange reaction for atorvastatin in intestinal lumen
   atorvastatin-acid [extracellular] <=> atorvastatin-acid [boundary]

1113. exchange reaction for atorvastatin-lactone in portal blood
   atorvastatin-lactone [extracellular] <=> atorvastatin-lactone [boundary]

1114. exchange reaction for cerivastatin in intestinal lumen
   cerivastatin [extracellular] <=> cerivastatin [boundary]

1115. exchange reaction for cerivastatin-M1 in hepatic vein
   cerivastatin-M1 [extracellular] <=> cerivastatin-M1 [boundary]

1116. exchange reaction for cerivastatin-M23 in hepatic vein
   cerivastatin-M23 [extracellular] <=> cerivastatin-M23 [boundary]

1117. exchange reaction for cerivastatin-M24 in hepatic vein
   cerivastatin-M24 [extracellular] <=> cerivastatin-M24 [boundary]

1118. exchange reaction for cyclosporine in intestinal lumen
   cyclosporine [extracellular] <=> cyclosporine [boundary]

1119. exchange reaction of desacyl dehydro-pravastatin in hepatic vein
   desacyl dehydro-pravastatin [extracellular] <=> desacyl dehydro-pravastatin [boundary]

1120. exchange reaction for fluvastatin in intestinal lumen
   fluvastatin [extracellular] <=> fluvastatin [boundary]

1121. exchange reaction for gliclazide in intestinal lumen
   Gliclazide [extracellular] <=> Gliclazide [boundary]

1122. exchange reaction for ibuprofen_R in intestinal lumen
   ibuprofen-R [extracellular] <=> ibuprofen-R [boundary]

1123. exchange reaction for 3-hydroxy-iso-delta-4,5-hydroxy acid form of lovastatin in bile
   3'-hydroxy-iso-delta-4',5'-hydroxy acid form of lovastatin [extracellular] <=> 3'-hydroxy-iso-delta-4',5'-hydroxy acid form of lovastatin [boundary]

1124. exchange reaction for losartan in intestinal lumen
   Losartan [extracellular] <=> Losartan [boundary]

1125. exchange reaction for lovastatin in intestinal lumen
   lovastatin lactone form [extracellular] <=> lovastatin lactone form [boundary]

1126. exchange reaction for midazolam in intestinal lumen
   Midazolam [extracellular] <=> Midazolam [boundary]

1127. exchange reaction for acetaminophen-mercapturate-conjugate in portal blood
   acetaminophen-mercapturate-conjugate/N-acetyl-cysteine-acetaminophen [extracellular] <=> acetaminophen-mercapturate-conjugate/N-acetyl-cysteine-acetaminophen [boundary]

1128. exchange reaction for N-desmethyl-rosuvastatin in bile
   N-desmethyl-rosuvastatin [extracellular] <=> N-desmethyl-rosuvastatin [boundary]

1129. exchange reaction of acid metabolite of nifedipine in portal vein
   acid metabolite of nifedipine [extracellular] <=> acid metabolite of nifedipine [boundary]

1130. exchange reaction for oxypurinol in portal blood
   oxypurinol [extracellular] <=> oxypurinol [boundary]

1131. exchange reaction for pitavastatin in intestinal lumen
   pitavastatin [extracellular] <=> pitavastatin [boundary]

1132. exchange reaction for pitavastatin-M3 in bile
   pitavastatin-M3 [extracellular] <=> pitavastatin-M3 [boundary]

1133. exchange reaction for pravastatin in intestinal lumen
   pravastatin [extracellular] <=> pravastatin [boundary]

1134. exchange reaction of pravastatin glucuronide in hepatic vein
   pravastatin glucuronide [extracellular] <=> pravastatin glucuronide [boundary]

1135. exchange reaction for rosuvastatin in intestinal lumen
   rosuvastatin [extracellular] <=> rosuvastatin [boundary]

1136. exchange reaction for rosuvastatin-5S-lactone in bile
   rosuvastatin-5S-lactone [extracellular] <=> rosuvastatin-5S-lactone [boundary]

1137. exchange reaction for simvastatin in intestinal lumen
   simvastatin lactone form [extracellular] <=> simvastatin lactone form [boundary]

1138. exchange reaction for simvastatin dihydroxy acid form in hepatic vein
   simvastatin dihydroxy acid form [extracellular] <=> simvastatin dihydroxy acid form [boundary]

1139. exchange reaction for acetaminophen-sulphate in hepatic vein
   sulphate-conjugate-acetaminophen [extracellular] <=> sulphate-conjugate-acetaminophen [boundary]

1140. exchange reaction for tacrolimus in intestinal lumen
   Tacrolimus [extracellular] <=> Tacrolimus [boundary]

1141. exchange reaction for torasemide in intestinal lumen
   Torasemide [extracellular] <=> Torasemide [boundary]

1142. exchange reaction of triol metabolite of pravastatin in hepatic vein
   triol metabolite of pravastatin [extracellular] <=> triol metabolite of pravastatin [boundary]

1143. EX_M02956[e]
   TAG-chylomicron pool [extracellular] <=> TAG-chylomicron pool [boundary]

1144. EX_M00234[e]
   1,2-diacylglycerol-chylomicron pool [extracellular] <=> 1,2-diacylglycerol-chylomicron pool [boundary]

1145. EX_M01807[e]
   fatty acid-chylomicron pool [extracellular] <=> fatty acid-chylomicron pool [boundary]

1146. EX_M00503[e]
   1-acylglycerol-chylomicron pool [extracellular] <=> 1-acylglycerol-chylomicron pool [boundary]

1147. EX_M00241[e]
   1,2-diacylglycerol-VLDL pool [extracellular] <=> 1,2-diacylglycerol-VLDL pool [boundary]

1148. EX_M01820[e]
   fatty acid-VLDL pool [extracellular] <=> fatty acid-VLDL pool [boundary]

1149. EX_M00510[e]
   1-acylglycerol-VLDL pool [extracellular] <=> 1-acylglycerol-VLDL pool [boundary]

1150. EX_M00003[e]
   (10Z)-heptadecenoic acid [extracellular] <=> (10Z)-heptadecenoic acid [boundary]

1151. EX_M00008[e]
   (11Z,14Z)-eicosadienoic acid [extracellular] <=> (11Z,14Z)-eicosadienoic acid [boundary]

1152. EX_M00010[e]
   (11Z,14Z,17Z)-eicosatrienoic acid [extracellular] <=> (11Z,14Z,17Z)-eicosatrienoic acid [boundary]

1153. EX_M00017[e]
   (13Z)-eicosenoic acid [extracellular] <=> (13Z)-eicosenoic acid [boundary]

1154. EX_M00019[e]
   (13Z)-octadecenoic acid [extracellular] <=> (13Z)-octadecenoic acid [boundary]

1155. EX_M00021[e]
   (13Z,16Z)-docosadienoic acid [extracellular] <=> (13Z,16Z)-docosadienoic acid [boundary]

1156. EX_M00115[e]
   (7Z)-octadecenoic acid [extracellular] <=> (7Z)-octadecenoic acid [boundary]

1157. EX_M00117[e]
   (7Z)-tetradecenoic acid [extracellular] <=> (7Z)-tetradecenoic acid [boundary]

1158. EX_M00260[e]
   10,13,16,19-docosatetraenoic acid [extracellular] <=> 10,13,16,19-docosatetraenoic acid [boundary]

1159. EX_M00265[e]
   10,13,16-docosatriynoic acid [extracellular] <=> 10,13,16-docosatriynoic acid [boundary]

1160. EX_M00315[e]
   12,15,18,21-tetracosatetraenoic acid [extracellular] <=> 12,15,18,21-tetracosatetraenoic acid [boundary]

1161. EX_M00341[e]
   13,16,19-docosatrienoic acid [extracellular] <=> 13,16,19-docosatrienoic acid [boundary]

1162. EX_M01197[e]
   7-palmitoleic acid [extracellular] <=> 7-palmitoleic acid [boundary]

1163. EX_M01207[e]
   8,11-eicosadienoic acid [extracellular] <=> 8,11-eicosadienoic acid [boundary]

1164. EX_M01235[e]
   9-eicosenoic acid [extracellular] <=> 9-eicosenoic acid [boundary]

1165. EX_M01238[e]
   9-heptadecylenic acid [extracellular] <=> 9-heptadecylenic acid [boundary]

1166. EX_M01582[e]
   cis-cetoleic acid [extracellular] <=> cis-cetoleic acid [boundary]

1167. EX_M02053[e]
   henicosanoic acid [extracellular] <=> henicosanoic acid [boundary]

1168. EX_M02457[e]
   mead acid [extracellular] <=> mead acid [boundary]

1169. EX_M02613[e]
   nonadecylic acid [extracellular] <=> nonadecylic acid [boundary]

1170. EX_M02745[e]
   physeteric acid [extracellular] <=> physeteric acid [boundary]

1171. EX_M03045[e]
   tricosanoic acid [extracellular] <=> tricosanoic acid [boundary]

1172. EX_M03051[e]
   tridecylic acid [extracellular] <=> tridecylic acid [boundary]

1173. EX_M03153[e]
   ximenic acid [extracellular] <=> ximenic acid [boundary]

1174. EX_HC02080[e]
   bile-PC pool [extracellular] <=> bile-PC pool [boundary]

1175. EX_h2co3[e]
   carbonate [extracellular] <=> carbonate [boundary]

1176. EX_M02446[e]
   maltoheptaose [extracellular] <=> maltoheptaose [boundary]

1177. EX_M02447[e]
   maltohexaose [extracellular] <=> maltohexaose [boundary]

1178. EX_M02449[e]
   maltopentaose [extracellular] <=> maltopentaose [boundary]

1179. EX_M02451[e]
   maltotetraose [extracellular] <=> maltotetraose [boundary]

1180. EX_M02837[e]
   retinyl palmitate [extracellular] <=> retinyl palmitate [boundary]

1181. EX_M02035[e]
   guanidine [extracellular] <=> guanidine [boundary]

1182. EX_M02467[e]
   metformin [extracellular] <=> metformin [boundary]

1183. Sink his L[c]
   histidine [cytosol] => histidine [boundary] Closed in the default model.

1184. Sink ile L[c]
   isoleucine [cytosol] => isoleucine [boundary] Closed in the default model.

1185. Sink leu L[c]
   leucine [cytosol] => leucine [boundary] Closed in the default model.

1186. Sink lys L[c]
   lysine [cytosol] => lysine [boundary] Closed in the default model.

1187. Sink met L[c]
   methionine [cytosol] => methionine [boundary] Closed in the default model.

1188. Sink phe L[c]
   phenylalanine [cytosol] => phenylalanine [boundary] Closed in the default model.

1189. Sink thr L[c]
   threonine [cytosol] => threonine [boundary] Closed in the default model.

1190. Sink trp L[c]
   tryptophan [cytosol] => tryptophan [boundary] Closed in the default model.

1191. Sink val L[c]
   valine [cytosol] => valine [boundary] Closed in the default model.

1192. Sink ala L[c]
   alanine [cytosol] => alanine [boundary] Closed in the default model.

1193. Sink arg L[c]
   arginine [cytosol] => arginine [boundary] Closed in the default model.

1194. Sink asn L[c]
   asparagine [cytosol] => asparagine [boundary] Closed in the default model.

1195. Sink asp L[c]
   aspartate [cytosol] => aspartate [boundary] Closed in the default model.

1196. Sink cys L[c]
   cysteine [cytosol] => cysteine [boundary] Closed in the default model.

1197. Sink gln L[c]
   glutamine [cytosol] => glutamine [boundary] Closed in the default model.

1198. Sink glu L[c]
   glutamate [cytosol] => glutamate [boundary] Closed in the default model.

1199. Sink pro L[c]
   proline [cytosol] => proline [boundary] Closed in the default model.

1200. Sink ser L[c]
   serine [cytosol] => serine [boundary] Closed in the default model.

1201. Sink tyr L[c]
   tyrosine [cytosol] => tyrosine [boundary] Closed in the default model.

1202. Sink_gly[c]
   glycine [cytosol] => glycine [boundary] Closed in the default model.

1203. DM_CE5026[c]
   5-S-glutathionyl-L-dopa [cytosol] => 5-S-glutathionyl-L-dopa [boundary] Closed in the default model.

1204. DM_4glu56dihdind[c]
   4-S-Glutathionyl-5,6-Dihydroxyindoline [cytosol] => 4-S-Glutathionyl-5,6-Dihydroxyindoline [boundary] Closed in the default model.

1205. DM_CE1562[c]
   5,6-indolequinone-2-carboxylate [cytosol] => 5,6-indolequinone-2-carboxylate [boundary] Closed in the default model.

1206. DM_CE5025[c]
   5-S-glutathionyl-dopamine [cytosol] => 5-S-glutathionyl-dopamine [boundary] Closed in the default model.

1207. DM_CE4888[c]
   dopaminochrome [cytosol] => dopaminochrome [boundary] Closed in the default model.

1208. DM_4abut[c]
   4-aminobutyrate [cytosol] => 4-aminobutyrate [boundary] Closed in the default model.

1209. DM_dopa[c]
   dopamine [cytosol] => dopamine [boundary] Closed in the default model.

1210. DM_srtn[c]
   serotonin [cytosol] => serotonin [boundary] Closed in the default model.

1211. DM_adrnl[c]
   adrenaline [cytosol] => adrenaline [boundary] Closed in the default model.

1212. DM_ach[c]
   acetylcholine [cytosol] => acetylcholine [boundary] Closed in the default model.

1213. DM_hista[c]
   histamine [cytosol] => histamine [boundary] Closed in the default model.

1214. DM_kynate[c]
   4-hydroxy-2-quinolinecarboxylic acid [cytosol] => 4-hydroxy-2-quinolinecarboxylic acid [boundary] Closed in the default model.

1215. DM_nrpphr[c]
   noradrenaline [cytosol] => noradrenaline [boundary] Closed in the default model.

1216. DM_tym[c]
   tyramine [cytosol] => tyramine [boundary] Closed in the default model.

1217. DM_Lkynr[c]
   kynurenine [cytosol] => kynurenine [boundary] Closed in the default model.

1218. DM_cbl2[m]
   cob(II)alamin [mitochondria] => cob(II)alamin [boundary] Closed in the default model.

1219. DM_cbl1[m]
   cob(I)alamin [mitochondria] => cob(I)alamin [boundary] Closed in the default model.

1220. DM_btn[m]
   biotin [mitochondria] => biotin [boundary] Closed in the default model.

1221. DM_btn[n]
   biotin [nucleus] => biotin [boundary] Closed in the default model.

1222. FALDPEc2x
   fatty acid-LD-PE pool [extracellular] <=> fatty acid-LD-PE pool [boundary]

Subsystem: Exchange/demand reactions